Pathway: Degradation of aromatic compounds - Sorghum bicolor (sorghum)
KEGG pathway sbi01220
Organism: Sorghum bicolor (sorghum) (Eukaryotes > Plants > Monocots > Grass family)
Derived from the reference map by orthology, which does not show that the pathway is active here.
Class: Pathway map

Microorganisms are known to be capable of degrading diverse chemical substances including man-made chemicals in the environment that are mostly aromatic compounds. This diagram illustrates combination patterns of reaction modules for biodegradation of aromatic compounds, consisting of three main types of ring dihydroxylation modules, followed by meta- or ortho-cleavage modules, together with an optional preprocessing module for converting methyl group to carboxyl group on the aromatic ring.

Reactions
- trans-Cinnamate => 4-Coumarate. trans-Cinnamate + [Reduced NADPH---hemoprotein reductase] + Oxygen <=> 4-Coumarate + [Oxidized NADPH---hemoprotein reductase] + H2O (R02253, EC 1.14.14.91). Catalysed by trans-cinnamate 4-monooxygenase: 8059757, 8084483, 8085395.
- 6-Hydroxyhexanoic acid => Adipate semialdehyde. 6-Hydroxyhexanoic acid + NADP+ <=> Adipate semialdehyde + NADPH + H+ (R05231, EC 1.1.1.2). Catalysed by alcohol dehydrogenase (NADP+): 110430313, 8058902, 8060092, 8060093, 8061758, 8061760, 8061761.
- 1-Hydroxymethylnaphthalene => 1-Naphthaldehyde. 1-Hydroxymethylnaphthalene + NAD+ <=> 1-Naphthaldehyde + NADH + H+ (R06917, EC 1.1.1.1). Catalysed by S-(hydroxymethyl)glutathione dehydrogenase / alcohol dehydrogenase: 110432921, 110432922, 8056438, 8057637, 8081917.
- (2-Naphthyl)methanol => 2-Naphthaldehyde. (2-Naphthyl)methanol + NAD+ <=> 2-Naphthaldehyde + NADH + H+ (R06927, EC 1.1.1.1). Catalysed by S-(hydroxymethyl)glutathione dehydrogenase / alcohol dehydrogenase: 110432921, 110432922, 8056438, 8057637, 8081917.
- Cinnamoyl-CoA => p-Coumaroyl-CoA. Cinnamoyl-CoA + [Reduced NADPH---hemoprotein reductase] + Oxygen <=> p-Coumaroyl-CoA + [Oxidized NADPH---hemoprotein reductase] + H2O (R08815, EC 1.14.14.91). Catalysed by trans-cinnamate 4-monooxygenase: 8059757, 8084483, 8085395.
